# Tyrosine Biosynthesis (PW327407)

Organism: Bacteroides eggerthii DSM 20697
Category: Metabolic
Propagated by homology from PW000806

## Summary
Tyrosine is one of the amino acid used in protein synthesis. The tyrosine biosynthesis pathways is connected with the chorismate biosynthesis pathway. Chorismate biosynthesis produce the chorismate, which can further be converted to prephenate by T-protein. Combined with cofactor, NAD, prephenate has been further converted to 4-Hydroxyphenylpyruvic acid by T-protein with generated NADH and carbon dioxide. Tyrosine aminotransferase catalyzes 4-Hydroxyphenylpyruvic acid to tyrosine, and also converts glutamic acid to oxoglutaric acid. Tyrosine will be further catalyzed into various molecules such as 2-iminoacetate, p-Cresol, 5'Deoxyadenosine and L-Methionine; or it will be exported from cell via the lysine exporter.